S28_minglc_871_04-11-2021 (andreas-wagner-uzh/community-assembly-2022): One carbon pool by folate
Organism: an organism or community that the file does not name
6 reactions.
The model file names no subsystems; reactions are grouped by the subsystem or pathway that their identifiers have in BiGG, VMH, KEGG or MetaCyc, so a group may be only a fragment of its pathway.

1. 5-methyltetrahydrofolate:NADP+ oxidoreductase (R01224)
   NADPH + H+ + 5-10-Methylenetetrahydrofolate → NADP + 5mthf  (cytosol)

2. 5,10-methylenetetrahydrofolate:NAD+ oxidoreductase (R01218)
   NAD + 5-10-Methylenetetrahydrofolate ⇌ NADH + methf  (cytosol)

3. rxn03005 (R04326)
   H2O + methf + gar → H+ + Tetrahydrofolate + fgam  (cytosol)

4. Dihydrofolate:NAD+ oxidoreductase (R02235)
   NAD + dhf ⇌ NADH + H+ + Folate  (cytosol)

5. dihydrofolate reductase (R00940)
   2 NADPH + 2 H+ + Folate → 2 NADP + Tetrahydrofolate  (cytosol)

6. 5,6,7,8-Tetrahydrofolate:NAD+ oxidoreductase (R00937)
   2 NADH + 2 H+ + Folate → 2 NAD + Tetrahydrofolate  (cytosol)